output_orthofinder_from_CFT073 (PaulineGHG/aucomana): glycogen biosynthesis I (from ADP-D-Glucose)
Organism: an organism or community that the file does not name
4 reactions and 4 genes.

reaction | equation | compartment | EC | gene rule | PMID
GLUC1PADENYLTRANS-RXN: Glucose-1-phosphate adenylyltransferase | H+ + ATP + α-D-glucopyranose 1-phosphate -> ADP-α-D-glucose + diphosphate | cytosol | - | UTI89_C3939 | -
GLYCOGENSYN-RXN: Glycogen synthase | ADP-α-D-glucose + a (1→4)-α-D-glucan <-> ADP + a (1→4)-α-D-glucan | cytosol | - | UTI89_C3938 | -
GLYCOGEN-BRANCH-RXN: 1,4-alpha-glucan branching enzyme | a (1→4)-α-D-glucan -> a glycogen | cytosol | - | UTI89_C3941 | -
PHOSPHOGLUCMUT-RXN: Phosphoglucomutase | α-D-glucopyranose 1-phosphate <-> D-glucopyranose 6-phosphate | cytosol | - | UTI89_C0693 | -

Genes: UTI89_C3939, UTI89_C3941, UTI89_C3938, UTI89_C0693